SRR9206423.asm1 (Gibbons-Lab/2021_microbiome_course_data): Cofactor and Prosthetic Group Biosynthesis
Organism: an organism or community that the file does not name
125 reactions and 108 genes.
The model file names no subsystems; reactions are grouped by the subsystem or pathway that their identifiers have in BiGG, VMH, KEGG or MetaCyc, so a group may be only a fragment of its pathway.

1. 4-amino-4-deoxychorismate synthase, EC 2.6.1.85
   Chorismate + L-Glutamine => 4-amino-4-deoxychorismate + L-Glutamate  (cytosol)
   Genes: k141_11_5 or k141_11_6 or k141_86_116 or (k141_11_5 and k141_11_6) or (k141_11_6 and k141_122_20) or (k141_11_6 and k141_86_116)

2. 4-aminobenzoate synthase, EC 4.1.3.38
   4-amino-4-deoxychorismate => 4-Aminobenzoate + H+ + Pyruvate  (cytosol)
   Genes: k141_11_6 or k141_122_20 or k141_1_33 or k141_86_115 or k141_86_116

3. Dihydropteroate synthase, EC 2.5.1.15
   4-Aminobenzoate + 6-hydroxymethyl-dihydropterin pyrophosphate => Dihydropteroate + Diphosphate  (cytosol)
   Genes: k141_98_143

4. Dihydrofolate synthase, EC 6.3.2.12, 6.3.2.17
   ATP + Dihydropteroate + L-Glutamate => ADP + 7,8-Dihydrofolate + H+ + Phosphate  (cytosol)
   Genes: k141_58_29

5. Dihydrofolate reductase, EC 1.5.1.3
   7,8-Dihydrofolate + H+ + NADPH <=> NADP+ + 5,6,7,8-Tetrahydrofolate  (cytosol)
   Genes: k141_118_93 or k141_137_214 or k141_137_215

6. 1-deoxy-D-xylulose 5-phosphate synthase, EC 2.2.1.7
   Glyceraldehyde 3-phosphate + H+ + Pyruvate => CO2 + 1-deoxy-D-xylulose 5-phosphate  (cytosol)
   Genes: k141_138_42 or k141_43_107

7. 1-deoxy-D-xylulose reductoisomerase, EC 1.1.1.267
   1-deoxy-D-xylulose 5-phosphate + H+ + NADPH => 2-C-methyl-D-erythritol 4-phosphate + NADP+  (cytosol)
   Genes: k141_137_43

8. 2-C-methyl-D-erythritol 4-phosphate cytidylyltransferase, EC 2.7.7.60
   2-C-methyl-D-erythritol 4-phosphate + CTP + H+ => 4-(cytidine 5'-diphospho)-2-C-methyl-D-erythritol + Diphosphate  (cytosol)
   Genes: k141_17_4 or k141_52_33 or k141_52_70

9. 4-(cytidine 5'-diphospho)-2-C-methyl-D-erythritol kinase, EC 2.7.1.148
   4-(cytidine 5'-diphospho)-2-C-methyl-D-erythritol + ATP => 2-phospho-4-(cytidine 5'-diphospho)-2-C-methyl-D-erythritol + ADP + H+  (cytosol)
   Genes: k141_87_65

10. 2-C-methyl-D-erythritol 2,4-cyclodiphosphate synthase, EC 4.6.1.12
   2-phospho-4-(cytidine 5'-diphospho)-2-C-methyl-D-erythritol => 2-C-methyl-D-erythritol 2,4-cyclodiphosphate + CMP  (cytosol)
   Genes: k141_52_70

11. 2C-methyl-D-erythritol 2,4 cyclodiphosphate dehydratase
   2-C-methyl-D-erythritol 2,4-cyclodiphosphate + NADH => 1-hydroxy-2-methyl-2-(E)-butenyl 4-diphosphate + H2O + NAD+  (cytosol)
   Genes: k141_22_2

12. 1-hydroxy-2-methyl-2-(E)-butenyl 4-diphosphate reductase (dmpp), EC 1.17.1.2
   1-hydroxy-2-methyl-2-(E)-butenyl 4-diphosphate + H+ + NADH => Dimethylallyl diphosphate + H2O + NAD+  (cytosol)
   Genes: k141_12_70 or k141_137_228

13. Dimethylallyltranstransferase, EC 2.5.1.1
   Dimethylallyl diphosphate + Isopentenyl diphosphate => Geranyl diphosphate + Diphosphate  (cytosol)
   Genes: k141_137_225 or k141_29_6

14. Geranyltranstransferase, EC 2.5.1.10
   Geranyl diphosphate + Isopentenyl diphosphate => Farnesyl diphosphate + Diphosphate  (cytosol)
   Genes: k141_125_26 or k141_137_225 or k141_29_6

15. Octaprenyl pyrophosphate synthase, EC 2.5.1.90
   Farnesyl diphosphate + 5 Isopentenyl diphosphate => All-trans-Octaprenyl diphosphate + 5 Diphosphate  (cytosol)
   Genes: k141_29_6

16. 1,4-dihydroxy-2-naphthoate octaprenyltransferase, EC 2.5.1.74
   1,4-Dihydroxy-2-naphthoate + H+ + All-trans-Octaprenyl diphosphate => 2-Demethylmenaquinol 8 + CO2 + Diphosphate  (cytosol)
   Genes: k141_137_179

17. S-adenosylmethione:2-demthylmenaquinole methyltransferase (menaquinone 8), EC 2.1.1.163
   2-Demethylmenaquinol 8 + S-Adenosyl-L-methionine => S-Adenosyl-L-homocysteine + H+ + Menaquinol 8  (cytosol)
   Genes: k141_15_122

18. Undecaprenyl diphosphate synthase, EC 2.5.1.31
   Farnesyl diphosphate + 8 Isopentenyl diphosphate + H+ => 8 Diphosphate + Undecaprenyl diphosphate  (cytosol)
   Genes: k141_125_26 or (k141_125_26 and k141_29_6)

19. 1-hydroxy-2-methyl-2-(E)-butenyl 4-diphosphate reductase (ipdp), EC 1.17.1.2
   1-hydroxy-2-methyl-2-(E)-butenyl 4-diphosphate + H+ + NADH => H2O + Isopentenyl diphosphate + NAD+  (cytosol)
   Genes: k141_12_70

20. Pyridoxine 5'-phosphate synthase
   1-deoxy-D-xylulose 5-phosphate + NAD+ + O-Phospho-4-hydroxy-L-threonine => CO2 + 2 H2O + H+ + NADH + Pyridoxine 5'-phosphate + Phosphate  (cytosol)
   Genes: k141_12_98 or (k141_12_98 and k141_52_38)

21. Pyridoxine 5'-phosphate oxidase, EC 1.4.3.5
   O2 + Pyridoxine 5'-phosphate => Hydrogen peroxide + Pyridoxal 5'-phosphate  (cytosol)
   Genes: k141_69_66

22. D-alanine transaminase
   D-Alanine + Pyridoxal 5'-phosphate => Pyridoxamine 5'-phosphate + Pyruvate  (cytosol)
   Genes: k141_81_70

23. Hypothetical enyme, EC 3.1.3.74
   H2O + Pyridoxamine 5'-phosphate => Phosphate + Pyridoxamine  (cytosol)

24. Pyridoxamine kinase, EC 2.7.1.35
   ATP + Pyridoxamine => ADP + H+ + Pyridoxamine 5'-phosphate  (cytosol)
   Genes: k141_118_11

25. Pyridoxamine 5'-phosphate oxidase, EC 1.4.3.5
   H2O + O2 + Pyridoxamine 5'-phosphate => Hydrogen peroxide + Ammonium + Pyridoxal 5'-phosphate  (cytosol)
   Genes: k141_69_66

26. Alanine transaminase
   L-Alanine + Pyridoxal 5'-phosphate => Pyridoxamine 5'-phosphate + Pyruvate  (cytosol)
   Genes: k141_81_70

27. Pyridoxal 5-phosphate phosphatase, EC 3.1.3.74
   H2O + Pyridoxal 5'-phosphate => Phosphate + Pyridoxal  (cytosol)
   Genes: k141_122_19

28. Pyridoxine 5-phosphate phosphatase, EC 3.1.3.74
   H2O + Pyridoxine 5'-phosphate => Phosphate + Pyridoxine  (cytosol)
   Genes: k141_122_19

29. Pyridoxine kinase, EC 2.7.1.35
   ATP + Pyridoxine => ADP + H+ + Pyridoxine 5'-phosphate  (cytosol)
   Genes: k141_118_11

30. Thiazole phosphate synthesis
   ATP + L-Cysteine + 1-deoxy-D-xylulose 5-phosphate + L-Tyrosine => 4-Hydroxy-benzyl alcohol + 4-Methyl-5-(2-phosphoethyl)-thiazole + L-Alanine + AMP + CO2 + H2O + H+ + Diphosphate  (cytosol)
   Genes: k141_133_9 or k141_66_34 or k141_81_159 or k141_81_162 or (k141_133_9 and k141_81_159) or (k141_133_9 and k141_81_162) or (k141_81_159 and k141_81_161 and k141_81_162) or (k141_81_157 and k141_81_159 and k141_81_161 and k141_81_162)

31. Thiamine-phosphate diphosphorylase, EC 2.5.1.3
   2-Methyl-4-amino-5-hydroxymethylpyrimidine diphosphate + 4-Methyl-5-(2-phosphoethyl)-thiazole + H+ => Diphosphate + Thiamin monophosphate  (cytosol)
   Genes: k141_81_158 or k141_86_94

32. Thiamine-phosphate kinase, EC 2.7.4.16
   ATP + Thiamin monophosphate => ADP + Thiamine diphosphate  (cytosol)
   Genes: k141_56_9

33. 2-oxoglutarate decarboxylase, EC 4.1.1.71
   2-Oxoglutarate + H+ + Thiamine diphosphate => CO2 + Succinate semialdehyde-thiamin diphosphate anion  (cytosol)
   Genes: k141_122_21

34. 2-succinyl-6-hydroxy-2,4-cyclohexadiene 1-carboxylate synthase
   Isochorismate + Succinate semialdehyde-thiamin diphosphate anion => 2-Succinyl-6-hydroxy-2,4-cyclohexadiene-1-carboxylate + Pyruvate + Thiamine diphosphate  (cytosol)
   Genes: k141_122_21

35. O-succinylbenzoate-CoA synthase, EC 4.2.1.113
   2-Succinyl-6-hydroxy-2,4-cyclohexadiene-1-carboxylate => H2O + O-Succinylbenzoate  (cytosol)

36. O-succinylbenzoate-CoA ligase, EC 6.2.1.26
   ATP + CoA + O-Succinylbenzoate => AMP + Diphosphate + O-Succinylbenzoyl-CoA  (cytosol)
   Genes: k141_129_23

37. 1,4-dihydroxy-2-napthoyl-CoA synthase
   H+ + O-Succinylbenzoyl-CoA => 1,4-dihydroxy-2-napthoyl-CoA + H2O  (cytosol)
   Genes: k141_122_22

38. 1,4-dihydroxy-2-napthoyl-CoA thioesterase
   1,4-dihydroxy-2-napthoyl-CoA + H2O => CoA + 1,4-Dihydroxy-2-naphthoate + H+  (cytosol)
   Genes: k141_122_19

39. Naphthoate synthase, EC 4.1.3.36
   O-Succinylbenzoyl-CoA => CoA + 1,4-Dihydroxy-2-naphthoate  (cytosol)
   Genes: k141_122_22

40. Thiamin pyrophosphatase, EC 3.6.1.-, 3.6.1.15
   H2O + Thiamine diphosphate => H+ + Phosphate + Thiamin monophosphate  (cytosol)
   Genes: k141_72_40

41. 8-amino-7-oxononanoate synthase, EC 2.3.1.47
   L-Alanine + H+ + Pimeloyl-CoA <=> 8-Amino-7-oxononanoate + CO2 + CoA  (cytosol)
   Genes: k141_33_147 or k141_43_140 or k141_43_67

42. Adenosylmethionine-8-amino-7-oxononanoate transaminase, EC 2.6.1.62
   8-Amino-7-oxononanoate + S-Adenosyl-L-methionine <=> S-Adenosyl-4-methylthio-2-oxobutanoate + 7,8-Diaminononanoate  (cytosol)
   Genes: k141_43_68

43. Dethiobiotin synthase, EC 6.3.3.3
   ATP + CO2 + 7,8-Diaminononanoate => ADP + Dethiobiotin + 3 H+ + Phosphate  (cytosol)
   Genes: k141_43_64

44. Biotin synthase (ala-L producing)
   L-Cysteine + Dethiobiotin <=> L-Alanine + Biotin + 2 H+  (cytosol)
   Genes: k141_43_68

45. Biotin synthase, EC 2.8.1.6
   Dethiobiotin + 2 Sulfur <=> Biotin + Hydrogen sulfide  (cytosol)
   Genes: k141_43_68 or k141_66_33

46. Biotin synthase, EC 2.8.1.6
   S-Adenosyl-L-methionine + Dethiobiotin + Sulfur => Biotin + 5'-Deoxyadenosine + H+ + L-Methionine  (cytosol)
   Genes: k141_43_68

47. 5'-deoxyadenosine nuclosidase
   5'-Deoxyadenosine + H2O => 5'-deoxyribose + Adenine  (cytosol)

48. DTBTST
   2 S-Adenosyl-L-methionine + Dethiobiotin + Sulfur => Biotin + 2 5'-Deoxyadenosine + 2 L-Methionine  (cytosol)
   Genes: k141_43_68

49. Glutamyl-tRNA synthetase, EC 6.1.1.17, 6.1.1.24
   ATP + L-Glutamate + TRNA (Glu) => AMP + L-Glutamyl-tRNA(Glu) + Diphosphate  (cytosol)
   Genes: k141_47_15 or k141_58_19

50. Glutamyl-tRNA reductase, EC 1.2.1.70
   L-Glutamyl-tRNA(Glu) + H+ + NADPH => L-Glutamate 1-semialdehyde + NADP+ + TRNA (Glu)  (cytosol)

51. Glutamate-1-semialdehyde aminotransferase, EC 5.4.3.8
   L-Glutamate 1-semialdehyde <=> 5-Amino-4-oxopentanoate  (cytosol)

52. Porphobilinogen synthase, EC 4.2.1.24
   2 5-Amino-4-oxopentanoate => 2 H2O + H+ + Porphobilinogen  (cytosol)

53. O-Phospho-4-hydroxy-L-threonine:2-oxoglutarate aminotransferase, EC 2.6.1.52
   L-Glutamate + 2-Oxo-3-hydroxy-4-phosphobutanoate <=> 2-Oxoglutarate + O-Phospho-4-hydroxy-L-threonine  (cytosol)
   Genes: k141_96_123

54. 2-succinyl-5-enolpyruvyl-6-hydroxy-3-cyclohexene-1-carboxylate synthase, EC 2.2.1.9
   2-Oxoglutarate + H+ + Isochorismate => 2-succinyl-5-enolpyruvyl-6-hydroxy-3-cyclohexene-1-carboxylate + CO2  (cytosol)
   Genes: k141_122_21

55. 2-succinyl-6-hydroxy-2,4-cyclohexadiene 1-carboxylate synthase, EC 4.2.99.20
   2-succinyl-5-enolpyruvyl-6-hydroxy-3-cyclohexene-1-carboxylate => 2-Succinyl-6-hydroxy-2,4-cyclohexadiene-1-carboxylate + Pyruvate  (cytosol)
   Genes: k141_122_21

56. 4-Hydroxy-L-threonine synthase, EC 4.2.3.1
   H2O + O-Phospho-4-hydroxy-L-threonine => 4-Hydroxy-L-threonine + Phosphate  (cytosol)
   Genes: k141_14_10

57. 4-Hydroxy-L-threonine kinase, EC 2.7.1
   4-Hydroxy-L-threonine + ATP => ADP + H+ + O-Phospho-4-hydroxy-L-threonine  (cytosol)

58. 4-amino-2-methyl-5-phosphomethylpyrimidine synthetase
   5-amino-1-(5-phospho-D-ribosyl)imidazole + H2O + NAD+ => 4-Amino-2-methyl-5-phosphomethylpyrimidine + 2 Formate + 3 H+ + NADH  (cytosol)
   Genes: k141_81_160

59. Phosphomethylpyrimidine kinase, EC 2.7.4.7
   4-Amino-2-methyl-5-phosphomethylpyrimidine + ATP => 2-Methyl-4-amino-5-hydroxymethylpyrimidine diphosphate + ADP  (cytosol)
   Genes: k141_118_11 or k141_86_94

60. Aspartate 1-decarboxylase, EC 4.1.1.11, 4.1.1.15
   L-Aspartate + H+ => Beta-Alanine + CO2  (cytosol)
   Genes: k141_12_35 or k141_22_55

61. Pantothenate synthase, EC 6.3.2.1
   Beta-Alanine + ATP + (R)-Pantoate => AMP + H+ + (R)-Pantothenate + Diphosphate  (cytosol)
   Genes: k141_12_34

62. Pantothenate kinase, EC 2.7.1.33
   ATP + (R)-Pantothenate => D-4'-Phosphopantothenate + ADP + H+  (cytosol)

63. Phosphopantothenate-cysteine ligase, EC 6.3.2.5
   D-4'-Phosphopantothenate + CTP + L-Cysteine => N-((R)-4-Phosphopantothenoyl)-L-cysteine + CMP + H+ + Diphosphate  (cytosol)
   Genes: k141_43_149

64. Phosphopantothenoylcysteine decarboxylase, EC 4.1.1.36
   N-((R)-4-Phosphopantothenoyl)-L-cysteine + H+ => CO2 + Pantetheine 4'-phosphate  (cytosol)
   Genes: k141_43_149

65. Pantetheine-phosphate adenylyltransferase, EC 2.7.7.3
   ATP + H+ + Pantetheine 4'-phosphate => Dephospho-CoA + Diphosphate  (cytosol)
   Genes: k141_25_73 or k141_33_261

66. Dephospho-CoA kinase, EC 2.7.1.24
   ATP + Dephospho-CoA => ADP + CoA + H+  (cytosol)
   Genes: k141_136_16

67. L-aspartate oxidase
   L-Aspartate + Ubiquinone-8 => H+ + Iminoaspartate + Ubiquinol-8  (cytosol)
   Genes: k141_72_70

68. Quinolinate synthase, EC 2.5.1.72
   Dihydroxyacetone phosphate + Iminoaspartate => 2 H2O + Phosphate + Quinolinate  (cytosol)
   Genes: k141_72_57

69. Nicotinate-nucleotide diphosphorylase (carboxylating), EC 2.4.2.19
   2 H+ + 5-Phospho-alpha-D-ribose 1-diphosphate + Quinolinate => CO2 + Nicotinate D-ribonucleotide + Diphosphate  (cytosol)
   Genes: k141_69_50

70. L-aspartate oxidase
   L-Aspartate + Menaquinone 8 => H+ + Iminoaspartate + Menaquinol 8  (cytosol)
   Genes: k141_72_70

71. L-aspartate oxidase, EC 1.5.99
   L-Aspartate + Fumarate => H+ + Iminoaspartate + Succinate  (cytosol)
   Genes: k141_72_70

72. L-aspartate oxidase, EC 1.4.3.16
   L-Aspartate + O2 => Hydrogen peroxide + H+ + Iminoaspartate  (cytosol)
   Genes: k141_72_70

73. 6-carboxyhexanoate-CoA ligase, EC 6.2.1.14
   ATP + CoA + Pimelate => AMP + Pimeloyl-CoA + Diphosphate  (cytosol)

74. 3,4-Dihydroxy-2-butanone-4-phosphate synthase, EC 4.1.99.12
   D-Ribulose 5-phosphate => 3,4-dihydroxy-2-butanone 4-phosphate + Formate  (cytosol)
   Genes: k141_16_10

75. Riboflavin synthase, EC 2.5.1.78, 2.5.1.9
   4-(1-D-Ribitylamino)-5-aminouracil + 3,4-dihydroxy-2-butanone 4-phosphate => 6,7-Dimethyl-8-(1-D-ribityl)lumazine + 2 H2O + Phosphate  (cytosol)
   Genes: k141_15_84 or k141_58_10 or (k141_15_84 and k141_58_10)

76. Riboflavin synthase, EC 2.5.1.9
   2 6,7-Dimethyl-8-(1-D-ribityl)lumazine => 4-(1-D-Ribitylamino)-5-aminouracil + Riboflavin C17H20N4O6  (cytosol)
   Genes: k141_15_84 or k141_58_10 or (k141_15_84 and k141_58_10)

77. Riboflavin kinase, EC 2.7.1.26
   ATP + Riboflavin C17H20N4O6 => ADP + FMN C17H19N4O9P + H+  (cytosol)
   Genes: k141_22_28

78. FMN adenylyltransferase, EC 2.7.7.2
   ATP + FMN C17H19N4O9P + H+ => FAD + Diphosphate  (cytosol)
   Genes: k141_22_28

79. FMN reductase, EC 1.5.1.-, 1.5.1.38, 1.5.1.39
   FMN C17H19N4O9P + H+ + NADPH => Reduced FMN + NADP+  (cytosol)
   Genes: k141_11_21 or k141_43_98

80. 2,3-dihydroxybenzoylserine hydrolase
   2,3-dihydroxybenzoylserine + H2O => 2,3-Dihydroxybenzoate + L-Serine  (cytosol)

81. 2,3-dihydro-2,3-dihydroxybenzoate dehydrogenase, EC 1.3.1.28
   2,3-Dihydro-2,3-dihydroxybenzoate + NAD+ <=> 2,3-Dihydroxybenzoate + H+ + NADH  (cytosol)
   Genes: k141_118_93

82. 1-Deoxy-D-xylulose kinase, EC 2.7.1
   ATP + 1-deoxy-D-xylulose => ADP + 1-deoxy-D-xylulose 5-phosphate + H+  (cytosol)
   Genes: k141_12_150 or k141_86_92

83. Erythrose 4-phosphate dehydrogenase, EC 1.2.1.72
   D-Erythrose 4-phosphate + H2O + NAD+ <=> 4-Phospho-D-erythronate + 2 H+ + NADH  (cytosol)
   Genes: k141_15_74

84. Erythronate 4-phosphate (4per) dehydrogenase, EC 1.1.1.290
   4-Phospho-D-erythronate + NAD+ <=> H+ + NADH + 2-Oxo-3-hydroxy-4-phosphobutanoate  (cytosol)
   Genes: k141_133_57 or k141_69_64

85. GDP diphosphokinase, EC 2.7.6.5
   ATP + GDP => AMP + H+ + Guanosine 3',5'-bis(diphosphate)  (cytosol)
   Genes: k141_70_68 or k141_81_107

86. Guanosine-3',5'-bis(diphosphate) 3'-diphosphatase, EC 3.1.7.2
   H2O + Guanosine 3',5'-bis(diphosphate) => GDP + Diphosphate  (cytosol)
   Genes: k141_12_75 or k141_70_68

87. Glutathione oxidoreductase, EC 1.8.1.7
   Oxidized glutathione + H+ + NADPH <=> 2 Reduced glutathione + NADP+  (cytosol)
   Genes: k141_69_31 or k141_85_7

88. Glutathione hydralase (periplasmic), EC 3.4.19.13
   Reduced glutathione + H2O => Cys Gly + L-Glutamate  (periplasm)

89. GTP cyclohydrolase I, EC 3.5.4.16
   GTP + H2O => 2-Amino-4-hydroxy-6-(erythro-1,2,3-trihydroxypropyl)dihydropteridine triphosphate + Formate + H+  (cytosol)
   Genes: k141_52_25

90. Dihydroneopterin triphosphate pyrophosphatase, EC 3.6.1.67
   2-Amino-4-hydroxy-6-(erythro-1,2,3-trihydroxypropyl)dihydropteridine triphosphate + H2O => Dihydroneopterin monophosphate + H+ + Diphosphate  (cytosol)
   Genes: k141_113_82 or k141_129_56 or k141_66_46 or k141_96_139

91. Dihydroneopterin monophosphate dephosphorylase, EC 3.6.1.-
   Dihydroneopterin monophosphate + H2O => Dihydroneopterin + Phosphate  (cytosol)
   Genes: k141_113_82 or k141_66_46 or k141_86_82 or k141_96_139

92. Dihydroneopterin aldolase reversible, EC 4.1.2.25
   Dihydroneopterin <=> 6-hydroxymethyl dihydropterin + Glycolaldehyde  (cytosol)
   Genes: k141_88_3

93. 6-hydroxymethyl-dihydropterin pyrophosphokinase, EC 2.7.6.3
   6-hydroxymethyl dihydropterin + ATP => 6-hydroxymethyl-dihydropterin pyrophosphate + AMP + H+  (cytosol)
   Genes: k141_35_42 or k141_98_143

94. GTP cyclohydrolase II (25drapp), EC 3.5.4.25
   GTP + 3 H2O => 2,5-Diamino-6-(ribosylamino)-4-(3H)-pyrimidinone 5'-phosphate + Formate + 2 H+ + Diphosphate  (cytosol)
   Genes: k141_16_10

95. Diaminohydroxyphosphoribosylaminopryrimidine deaminase (25drapp), EC 3.5.4.26
   2,5-Diamino-6-(ribosylamino)-4-(3H)-pyrimidinone 5'-phosphate + H2O + H+ => 5-Amino-6-(5'-phosphoribosylamino)uracil + Ammonium  (cytosol)
   Genes: k141_125_24

96. 5-amino-6-(5-phosphoribosylamino)uracil reductase, EC 1.1.1.193
   5-Amino-6-(5'-phosphoribosylamino)uracil + H+ + NADPH => 5-Amino-6-(5'-phosphoribitylamino)uracil + NADP+  (cytosol)
   Genes: k141_125_24

97. Pyrimidine phosphatase, EC 3.1.3.-, 3.1.3.104
   5-Amino-6-(5'-phosphoribitylamino)uracil + H2O => 4-(1-D-Ribitylamino)-5-aminouracil + Phosphate  (cytosol)
   Genes: k141_138_7 or (k141_15_84 and k141_58_10)

98. GTP diphosphokinase, EC 2.7.6.5
   ATP + GTP => AMP + Guanosine 3'-diphosphate 5'-triphosphate + H+  (cytosol)
   Genes: k141_70_68 or k141_81_107

99. Guanosine 3'-diphosphate 5'-triphosphate 3'-diphosphatase, EC 3.1.7.2
   Guanosine 3'-diphosphate 5'-triphosphate + H2O => GTP + Diphosphate  (cytosol)
   Genes: k141_12_75 or k141_70_68

100. Hydroxyethylthiazole kinase, EC 2.7.1.50
   4-Methyl-5-(2-hydroxyethyl)-thiazole + ATP => 4-Methyl-5-(2-phosphoethyl)-thiazole + ADP + H+  (cytosol)
   Genes: k141_66_34 or k141_81_158

101. Hydroxymethylpyrimidine kinase (ATP), EC 2.7.1.49
   4-Amino-5-hydroxymethyl-2-methylpyrimidine + ATP => 4-Amino-2-methyl-5-phosphomethylpyrimidine + ADP + H+  (cytosol)
   Genes: k141_86_94

102. Isochorismate synthase, EC 5.4.4.2
   Chorismate <=> Isochorismate  (cytosol)
   Genes: k141_122_20 or k141_122_21 or k141_86_116

103. Isochorismatase, EC 3.3.2.1
   H2O + Isochorismate => 2,3-Dihydro-2,3-dihydroxybenzoate + Pyruvate  (cytosol)

104. Lipoate-ATP adenylate transferase, EC 2.7.7.63, 6.3.1.20
   ATP + Lipoate + H+ => Lipoyl-AMP + Diphosphate  (cytosol)
   Genes: k141_27_28

105. Lipoyl-adenylate protein ligase
   Lipoyl-AMP => AMP + Lipoate (protein bound)  (cytosol)
   Genes: k141_27_28

106. L threonine kinase, EC 2.7.1.177
   ATP + L-Threonine => ADP + H+ + L-Threonine O-3-phosphate  (cytosol)
   Genes: k141_129_9

107. 3-methyl-2-oxobutanoate hydroxymethyltransferase, EC 2.1.2.11
   3-Methyl-2-oxobutanoate + H2O + 5,10-Methylenetetrahydrofolate => 2-Dehydropantoate + 5,6,7,8-Tetrahydrofolate  (cytosol)
   Genes: k141_81_109

108. 2-dehydropantoate 2-reductase, EC 1.1.1.169
   2-Dehydropantoate + H+ + NADPH => NADP+ + (R)-Pantoate  (cytosol)
   Genes: k141_137_240

109. NAD diphosphatase, EC 3.6.1.22, 3.6.1.9
   H2O + NAD+ => AMP + 2 H+ + NMN  (cytosol)
   Genes: k141_25_61 or k141_33_122 or k141_69_33

110. Nicotinamide-nucleotide adenylyltransferase, EC 2.7.7.1, 2.7.7.18
   ATP + H+ + NMN => NAD+ + Diphosphate  (cytosol)
   Genes: k141_137_128

111. Nicotinamide-nucleotide amidase, EC 3.5.1.42
   H2O + NMN => Ammonium + Nicotinate D-ribonucleotide  (cytosol)
   Genes: k141_33_97

112. NAD kinase, EC 2.7.1.23
   ATP + NAD+ => ADP + H+ + NADP+  (cytosol)
   Genes: k141_52_39

113. NAD synthase (nh3), EC 6.3.1.5, 6.3.5.1
   ATP + Deamino-NAD+ + Ammonium => AMP + H+ + NAD+ + Diphosphate  (cytosol)
   Genes: k141_79_59

114. Nicotinic acid mononucleotide pyrophosphorylase, EC 6.3.4.21
   ATP + H2O + Nicotinate + 5-Phospho-alpha-D-ribose 1-diphosphate => ADP + Nicotinate D-ribonucleotide + Phosphate + Diphosphate  (cytosol)
   Genes: k141_102_21

115. Ribosylnicotinamide kinase, EC 2.7.1.22
   ATP + N Ribosylnicotinamide => ADP + H+ + NMN  (cytosol)

116. Tyrosine lyase, EC 4.1.99.19
   S-Adenosyl-L-methionine + NADPH + L-Tyrosine => P-Cresol + 5'-Deoxyadenosine + Dehydroglycine + H+ + L-Methionine + NADP+  (cytosol)
   Genes: k141_81_159

117. Uroporphyrinogen-III synthase, EC 4.2.1.75
   Hydroxymethylbilane => H2O + Uroporphyrinogen III  (cytosol)

118. Uroporphyrinogen methyltransferase, EC 2.1.1.107
   2 S-Adenosyl-L-methionine + Uroporphyrinogen III => 2 S-Adenosyl-L-homocysteine + Dihydrosirohydrochlorin + H+  (cytosol)
   Genes: k141_97_113

119. Sirohydrochlorin dehydrogenase (NAD), EC 1.3.1.76
   Dihydrosirohydrochlorin + NAD+ => H+ + NADH + Sirohydrochlorin  (cytosol)
   Genes: k141_97_113

120. Sirohydrochlorin ferrochelatase, EC 4.99.1.4
   Fe2+ + Sirohydrochlorin => 3 H+ + Siroheme  (cytosol)
   Genes: k141_97_113

121. Uroporphyrinogen decarboxylase (uroporphyrinogen III), EC 4.1.1.37
   4 H+ + Uroporphyrinogen III => 4 CO2 + Coproporphyrinogen III  (cytosol)

122. Coproporphyrinogen oxidase (O2 required), EC 1.3.3.3
   Coproporphyrinogen III + 2 H+ + O2 => 2 CO2 + 2 H2O + Protoporphyrinogen IX  (cytosol)
   Genes: k141_97_12

123. Protoporphyrinogen oxidase (aerobic), EC 1.3.3.4
   1.5 O2 + Protoporphyrinogen IX => 3 H2O + Protoporphyrin  (cytosol)
   Genes: k141_125_23

124. Ferrochelatase, EC 4.99.1.1
   Fe2+ + Protoporphyrin => 2 H+ + Protoheme  (cytosol)
   Genes: k141_96_55

125. Oxygen Independent coproporphyrinogen-III oxidase, EC 1.3.98.3, 1.3.99.22
   2 S-Adenosyl-L-methionine + Coproporphyrinogen III => 2 CO2 + 2 5'-Deoxyadenosine + 2 L-Methionine + Protoporphyrinogen IX  (cytosol)
   Genes: k141_97_12